# phospholipid biosynthesis (CDP-DG(19:1(9Z)/16:0)) (PW001790)

Organism: Escherichia coli K-12 MG1655
Source: ECMDB

## Proteins
1-acyl-sn-glycerol-3-phosphate acyltransferase (plsC, b3018, P26647); Acyl carrier protein (acpP, b1094, P0A6A8); Glycerol-3-phosphate acyltransferase (plsB, b4041, P0A7A7); Glycerol-3-phosphate dehydrogenase [NAD(P)+] (gpsA, b3608, P0A6S7); Phosphatidate cytidylyltransferase (cdsA, b0175, P0ABG1)

## Metabolites
CDP-DG(19:1(9Z)/16:0); Coenzyme A; Cytidine triphosphate; DG(19:1(9Z)/16:0/0:0); DG(19:1(9Z)/18:1(9Z)/0:0); Dihydroxyacetone phosphate; Glycerol 3-phosphate; Hydrogen ion; LPA(18:1(9Z)/0:0); NADP; NADPH; Octadecenoyl-CoA (N-C18:1CoA); Pyrophosphate; Stearoyl-CoA

## Reactions of these enzymes among the pathway's metabolites
1. Dihydroxyacetone phosphate + Hydrogen Ion + NADPH => NADP + Glycerol 3-phosphate; enzyme: Glycerol-3-phosphate dehydrogenase [NAD(P)+] (gpsA)
2. DG(19:1(9Z)/16:0/0:0) + Cytidine triphosphate + Hydrogen Ion => CDP-DG(19:1(9Z)/16:0) + Pyrophosphate; enzyme: Phosphatidate cytidylyltransferase (cdsA)